bsubtilis (hollowjellyfish0405/GEM-Analysis-gapseq-AlphaGEM-Zebrafish): androstenedione degradation
Organism: an organism or community that the file does not name
38 reactions and 5 genes.

reaction | equation | compartment | EC | gene rule | PMID
rxn00598_c0: Succinyl-CoA:acetyl-CoA C-acyltransferase | CoA + 3-Oxoadipyl-CoA => Acetyl-CoA + Succinyl-CoA | cytosol | 2.3.1.9, 2.3.1.16 | (sp_O32177_O32177 and sp_P45855_P45855) or sp_O07618_O07618 | -
rxn00676_c0: acetyl-CoA:propanoyl-CoA 2-C-acetyltransferase | Acetyl-CoA + Propionyl-CoA <=> CoA + 2-Methylacetoacetyl-CoA | cytosol | 2.3.1.9, 2.3.1.16 | (sp_O32177_O32177 and sp_P45855_P45855) or sp_O07618_O07618 | -
rxn00874_c0: butanoyl-CoA:acetyl-CoA C-butanoyltransferase | Acetyl-CoA + Butyryl-CoA <=> CoA + 3-Oxohexanoyl-CoA | cytosol | 2.3.1.9, 2.3.1.16 | (sp_O32177_O32177 and sp_P45855_P45855) or sp_O07618_O07618 | -
rxn03249_c0: (S)-Hydroxyhexanoyl-CoA:NAD+ oxidoreductase | NAD + (S)-Hydroxyhexanoyl-CoA <=> H+ + NADH + 3-Oxohexanoyl-CoA | cytosol | 1.1.1.35 | sp_O32178_O32178 | -
rxn02680_c0: Octanoyl-CoA:acetyl-CoA C-acyltransferase | Acetyl-CoA + Octanoyl-CoA <=> CoA + 3-Oxodecanoyl-CoA | cytosol | 2.3.1.9, 2.3.1.16 | (sp_O32177_O32177 and sp_P45855_P45855) or sp_O07618_O07618 | -
rxn03244_c0: (S)-Hydroxydecanoyl-CoA:NAD+ oxidoreductase | NAD + (S)-Hydroxydecanoyl-CoA <=> H+ + NADH + 3-Oxodecanoyl-CoA | cytosol | 1.1.1.35 | sp_O32178_O32178 | -
rxn02804_c0: myristoyl-CoA:acetylCoA C-myristoyltransferase | Acetyl-CoA + Myristoyl-CoA <=> CoA + 3-Oxopalmitoyl-CoA | cytosol | 2.3.1.9, 2.3.1.16 | (sp_O32177_O32177 and sp_P45855_P45855) or sp_O07618_O07618 | -
rxn03239_c0: (S)-3-Hydroxyhexadecanoyl-CoA:NAD+ oxidoreductase | NAD + (S)-3-Hydroxyhexadecanoyl-CoA <=> H+ + NADH + 3-Oxopalmitoyl-CoA | cytosol | 1.1.1.35 | sp_O32178_O32178 | -
rxn03243_c0: Decanoyl-CoA:acetyl-CoA C-acyltransferase | Acetyl-CoA + Decanoyl-CoA <=> CoA + 3-Oxododecanoyl-CoA | cytosol | 2.3.1.9, 2.3.1.16 | (sp_O32177_O32177 and sp_P45855_P45855) or sp_O07618_O07618 | -
rxn03242_c0: (S)-3-Hydroxydodecanoyl-CoA:NAD+ oxidoreductase | NAD + (S)-3-Hydroxydodecanoyl-CoA <=> H+ + NADH + 3-Oxododecanoyl-CoA | cytosol | 1.1.1.35 | sp_O32178_O32178 | -
rxn03248_c0: Hexanoyl-CoA:acetyl-CoA C-acyltransferase | Acetyl-CoA + Hexanoyl-CoA <=> CoA + 3-Oxooctanoyl-CoA | cytosol | 2.3.1.9, 2.3.1.16 | (sp_O32177_O32177 and sp_P45855_P45855) or sp_O07618_O07618 | -
rxn03246_c0: (S)-Hydroxyoctanoyl-CoA:NAD+ oxidoreductase | NAD + (S)-Hydroxyoctanoyl-CoA <=> H+ + NADH + 3-Oxooctanoyl-CoA | cytosol | 1.1.1.35 | sp_O32178_O32178 | -
rxn03796_c0: rxn03796 | CoA + Benzoyl acetyl-CoA <=> H+ + Acetyl-CoA + Benzoyl-CoA | cytosol | 2.3.1.9, 2.3.1.16 | (sp_O32177_O32177 and sp_P45855_P45855) or sp_O07618_O07618 | -
rxn05831_c0: Acyl-CoA:acetyl-CoA C-acyltransferase | Acetyl-CoA + Acyl-CoA <=> CoA + 3-Oxoacyl-CoA | cytosol | 2.3.1.9, 2.3.1.16 | (sp_O32177_O32177 and sp_P45855_P45855) or sp_O07618_O07618 | -
rxn06037_c0: (3S)-3-Hydroxyacyl-CoA:NAD+ oxidoreductase | NAD + (S)-3-Hydroxyacyl-CoA <=> H+ + NADH + 3-Oxoacyl-CoA | cytosol | 1.1.1.35 | sp_O32178_O32178 | -
rxn06510_c0: Lauroyl-CoA:acetyl-CoA C-acyltransferase | Acetyl-CoA + Lauroyl-CoA <=> CoA + 3-Oxotetradecanoyl-CoA | cytosol | 2.3.1.9, 2.3.1.16 | (sp_O32177_O32177 and sp_P45855_P45855) or sp_O07618_O07618 | -
rxn06777_c0: (S)-3-Hydroxytetradecanoyl-CoA:NAD+ oxidoreductase | H+ + NADH + 3-Oxotetradecanoyl-CoA => NAD + (S)-3-Hydroxytetradecanoyl-CoA | cytosol | 1.1.1.35 | sp_O32178_O32178 | -
rxn07681_c0: rxn07681 | Acetyl-CoA + OPC6-CoA <=> CoA + 3-Oxo-OPC8-CoA | cytosol | 2.3.1.9, 2.3.1.16 | (sp_O32177_O32177 and sp_P45855_P45855) or sp_O07618_O07618 | -
rxn07680_c0: rxn07680 | NAD + 3-Hydroxy-OPC8-CoA <=> H+ + NADH + 3-Oxo-OPC8-CoA | cytosol | 1.1.1.35 | sp_O32178_O32178 | -
rxn07685_c0: rxn07685 | Acetyl-CoA + OPC4-CoA <=> CoA + 3-Oxo-OPC6-CoA | cytosol | 2.3.1.9, 2.3.1.16 | (sp_O32177_O32177 and sp_P45855_P45855) or sp_O07618_O07618 | -
rxn07684_c0: rxn07684 | NAD + 3-Hydroxy-OPC6-CoA <=> H+ + NADH + 3-Oxo-OPC6-CoA | cytosol | 1.1.1.35 | sp_O32178_O32178 | -
rxn07689_c0: rxn07689 | Acetyl-CoA + (+)-7-Isojasmonic acid CoA <=> CoA + 3-Oxo-OPC4-CoA | cytosol | 2.3.1.9, 2.3.1.16 | (sp_O32177_O32177 and sp_P45855_P45855) or sp_O07618_O07618 | -
rxn07688_c0: rxn07688 | NAD + 3-Hydroxy-OPC4-CoA <=> H+ + NADH + 3-Oxo-OPC4-CoA | cytosol | 1.1.1.35 | sp_O32178_O32178 | -
rxn07727_c0: rxn07727 | Acetyl-CoA + (4Z,7Z,10Z,13Z,16Z,19Z)-Docosahexaenoyl-CoA <=> CoA + (6Z,9Z,12Z,15Z,18Z,21Z)-3-Oxotetracosahexa-6,9,12,15,18,21-enoyl-CoA | cytosol | 2.3.1.9, 2.3.1.16 | (sp_O32177_O32177 and sp_P45855_P45855) or sp_O07618_O07618 | -
rxn07743_c0: rxn07743 | Acetyl-CoA + (4Z,7Z,10Z,13Z,16Z)-Docosapentaenoyl-CoA <=> CoA + (6Z,9Z,12Z,15Z,18Z)-3-Oxotetracosapenta-6,9,12,15,18-enoyl-CoA | cytosol | 2.3.1.9, 2.3.1.16 | (sp_O32177_O32177 and sp_P45855_P45855) or sp_O07618_O07618 | -
rxn07880_c0: 7-methyl-3-oxo-6-octenoyl-CoA:acetyl-CoA C-acyltransferase | CoA + 7-Methyl-3-oxo-6-octenoyl-CoA <=> Acetyl-CoA + 5-Methylhex-4-enoyl-CoA | cytosol | 2.3.1.9, 2.3.1.16 | (sp_O32177_O32177 and sp_P45855_P45855) or sp_O07618_O07618 | -
rxn07884_c0: 3-methylcrotonyl-CoA:acetyl-CoA C-acyltransferase | CoA + 5-Methyl-3-oxo-4-hexenoyl-CoA <=> H+ + Acetyl-CoA + Dimethylacryloyl-CoA | cytosol | 2.3.1.9, 2.3.1.16 | (sp_O32177_O32177 and sp_P45855_P45855) or sp_O07618_O07618 | -
rxn01451_c0: (S)-3-Hydroxybutanoyl-CoA:NAD+ oxidoreductase | NAD + (S)-3-Hydroxybutyryl-CoA <=> H+ + NADH + Acetoacetyl-CoA | cytosol | 1.1.1.35 | sp_O32178_O32178 | -
rxn03287_c0: 3alpha,7alpha,24-trihydroxy-5beta-cholestanoyl-CoA:NAD+ oxidoreductase | NAD + 3alpha,7alpha,24-Trihydroxy-5beta-cholestanoyl-CoA <=> H+ + NADH + 3alpha,7alpha-Dihydroxy-5beta-24-oxocholestanoyl-CoA | cytosol | 1.1.1.35 | sp_O32178_O32178 | -
rxn03288_c0: acetyl-CoA C-acyltransferase, putative / 3-ketoacyl-CoA thiolase, putative | CoA + 3alpha,7alpha-Dihydroxy-5beta-24-oxocholestanoyl-CoA => Propionyl-CoA + Chenodeoxyglycocholoyl-CoA | cytosol | 2.3.1.9, 2.3.1.16 | (sp_O32177_O32177 and sp_P45855_P45855) or sp_O07618_O07618 | -
rxn03289_c0: 3alpha,7alpha,12alpha,24-tetrahydroxy-5beta-cholestanoyl-CoA:NAD+ oxidoreductase | NAD + 3alpha,7alpha,12alpha,24-Tetrahydroxy-5beta-cholestanoyl-CoA <=> H+ + NADH + 3alpha,7alpha,12alpha-Trihydroxy-5beta-24-oxocholestanoyl-CoA | cytosol | 1.1.1.35 | sp_O32178_O32178 | -
rxn15495_c0: 3alpha,7alpha,12alpha,24-tetrahydroxy-5beta-cholestanoyl-CoA:NAD+ oxidoreductase | NAD + (24R,25R)-3alpha,7alpha,12alpha,24-Tetrahydroxy-5beta-cholestan-26- oyl-CoA <=> H+ + NADH + 3alpha,7alpha,12alpha-Trihydroxy-5beta-24-oxocholestanoyl-CoA | cytosol | 1.1.1.35 | sp_O32178_O32178 | -
rxn03860_c0: (3S)-3-Hydroxyacyl-CoA:NAD+ oxidoreductase | NAD + (Hydroxymethylphenyl)succinyl-CoA <=> H+ + NADH + Benzoylsuccinyl-CoA | cytosol | 1.1.1.35 | sp_O32178_O32178 | -
rxn04750_c0: (S)-3-hydroxyacyl-CoA:NAD+ oxidoreductase | H+ + NADH + 3-Oxoadipyl-CoA => NAD + (3S)-3-Hydroxyadipyl-CoA | cytosol | 1.1.1.35 | sp_O32178_O32178 or sp_P45856_P45856 | -
rxn07883_c0: 3-hydroxy-5-methylhex-4-enoyl-CoA:NAD+ oxidoreductase | NAD + 3-Hydroxy-5-methylhex-4-enoyl-CoA <=> H+ + NADH + 5-Methyl-3-oxo-4-hexenoyl-CoA | cytosol | 1.1.1.35 | sp_O32178_O32178 | -
rxn08700_c0: 3-hydroxyacyl-CoA dehydrogenase (3-oxooctadecanoyl-CoA) | NAD + (S)-3-Hydroxyoctadecanoyl-CoA => H+ + NADH + 3-Oxostearoyl-CoA | cytosol | 1.1.1.35 | sp_O32178_O32178 | -
rxn08767_c0: 3-ketoacyl-CoA thiolase | CoA + 3-Oxostearoyl-CoA => H+ + Acetyl-CoA + Palmitoyl-CoA | cytosol | 2.3.1.9, 2.3.1.16 | (sp_O32177_O32177 and sp_P45855_P45855) or sp_O07618_O07618 | -
rxn15510_c0: 3-Hydroxy-2-methylpropanoate:NAD+ oxidoreductase | NAD + (2R)-3-hydroxy-2-methylpropanoate <=> H+ + NADH + (2S)-2-methyl-3-oxopropanoate | cytosol | 1.1.1.35 | sp_O32178_O32178 | -